AGORA2 Variovorax paradoxus 4MFCol3 1: Fatty acid synthesis (part 2 of 2)
Organism: Variovorax paradoxus 4MFCol3 1
156 reactions and 104 genes.

89. 8-methyl-nonanoyl-ACPmalonyl-[acyl-carrier-protein] C-acyltransferase (decarboxylating), EC 2.3.1.41
   8-methyl-nonanoyl-ACP + H+ + Malonyl-[acyl-carrier protein] → 10-methyl-3-oxo-undecanoyl-ACP + acyl carrier protein + CO2  (cytosol)
   Genes: (D461_RS0104125 or D461_RS0105120 or D461_RS0131985 or D461_RS0101755) and (D461_RS0132015 or D461_RS0104105)

90. 10-methyl-3-oxo-undecanoyl-ACPNADP+ oxidoreductase, EC 1.1.1.100
   10-methyl-3-oxo-undecanoyl-ACP + H+ + NADPH ⇌ 10-methyl-3-hydroxy-undecanoyl-ACP + NADP+  (cytosol)
   Genes: D461_RS0128840 or D461_RS0126745 or D461_RS0102395 or D461_RS0122505 or D461_RS0111385 or D461_RS0113440 or D461_RS0112185 or D461_RS0131830 or D461_RS0104115 or D461_RS0127345 or D461_RS0114345 or D461_RS0113900 or D461_RS0103455 or D461_RS0100085 or D461_RS0130895 or D461_RS0130460 or D461_RS0114800 or D461_RS0129520 or D461_RS0120075 or D461_RS0114580 or D461_RS0130475 or D461_RS0111160 or D461_RS0116460 or D461_RS0108990 or D461_RS0125670 or D461_RS0107910 or D461_RS0113420 or D461_RS0114710 or D461_RS0111840 or D461_RS0114700 or D461_RS0104660

91. 8-methyl-trans-non-2-enoyl-ACPNAD+ oxidoreductase (A-specific), EC 1.3.1.9
   8-methyl-trans-non-2-enoyl-ACP + H+ + NADH → 8-methyl-nonanoyl-ACP + NAD+  (cytosol)
   Genes: D461_RS0115675

92. 3-hydroxyacyl-CoA dehydratase (3-hydroxyisobutyryl-CoA), EC 4.2.1.17
   2-Methylprop-2-enoyl-CoA + H2O → (S)-3-Hydroxyisobutyryl-CoA  (cytosol)
   Genes: D461_RS0114515 or D461_RS0125595 or D461_RS0125760 or D461_RS0121195 or D461_RS0124320 or D461_RS0117280 or D461_RS0107415 or D461_RS0114730 or D461_RS0114360 or D461_RS0107550 or D461_RS0121245 or D461_RS0127990 or D461_RS0127545 or D461_RS0132365 or D461_RS0114610 or D461_RS0107515 or D461_RS0109400 or D461_RS0114725 or D461_RS0130485 or D461_RS0124020 or D461_RS0102105 or D461_RS0128860 or D461_RS0112215 or D461_RS0129595 or D461_RS0116145 or D461_RS0105080 or D461_RS0116820 or D461_RS0107395 or D461_RS0130905

93. 2-Methylprop-2-enoyl-CoA (2-Methylbut-2-enoyl-CoA), EC 4.2.1.17
   2-methylcrotonoyl-CoA(4-) + H2O ⇌ (2S,3S)-3-hydroxy-2-methylbutanoyl-CoA(4-)  (cytosol)
   Genes: (D461_RS0128860 or D461_RS0112215 or D461_RS0116145 or D461_RS0129595 or D461_RS0105080 or D461_RS0116820 or D461_RS0107395 or D461_RS0130905 or D461_RS0127990 or D461_RS0127545 or D461_RS0132365 or D461_RS0114610 or D461_RS0107515 or D461_RS0109400 or D461_RS0114725 or D461_RS0130485 or D461_RS0124020 or D461_RS0102105 or D461_RS0124320 or D461_RS0117280 or D461_RS0107415 or D461_RS0114730 or D461_RS0114360 or D461_RS0121245 or D461_RS0107550 or D461_RS0114515 or D461_RS0125595 or D461_RS0125760 or D461_RS0121195) or D461_RS0129480

94. 3-hydroxyacyl-CoA dehydrogenase (2-Methylacetoacetyl-CoA), EC 1.1.1.35
   (2S,3S)-3-hydroxy-2-methylbutanoyl-CoA(4-) + NAD+ ⇌ 2-methylacetoacetyl-CoA(4-) + H+ + NADH  (cytosol)
   Genes: D461_RS0129480 and (D461_RS0104925 or D461_RS0114610 or D461_RS0107550 or D461_RS0107395 or D461_RS0129480 or D461_RS0116140 or D461_RS0104595 or D461_RS0112215)

95. Fatty-Acid- Coenzyme A Ligase (Tetradecanoate), EC 6.2.1.3
   ATP + CoA + tetradecanoate (n-C14:0) → AMP + Diphosphate + Tetradecanoyl-CoA (n-C14:0CoA)  (cytosol)
   Genes: D461_RS0103460 or D461_RS0129990 or D461_RS0103740 or D461_RS0114305 or D461_RS0119325 or D461_RS0114355 or D461_RS0120635 or D461_RS0107430 or D461_RS0129760 or D461_RS0104640 or D461_RS0116615 or D461_RS0118875 or D461_RS0119320 or D461_RS0131660 or D461_RS0114510 or D461_RS0104930 or D461_RS0129660 or D461_RS0110520 or D461_RS0117110 or D461_RS0109160 or D461_RS0113855 or D461_RS0133015 or D461_RS0131905 or D461_RS0116775 or D461_RS0126395 or D461_RS0121180 or D461_RS0113510 or D461_RS0126755 or D461_RS0119310

96. C160 Fatty Acid Activation, EC 6.2.1.3
   ATP + CoA + Hexadecanoate (n-C16:0) → AMP + Palmitoyl-CoA (n-C16:0CoA) + Diphosphate  (cytosol)
   Genes: D461_RS0110520 or D461_RS0129660 or D461_RS0113855 or D461_RS0109160 or D461_RS0117110 or D461_RS0131905 or D461_RS0133015 or D461_RS0126755 or D461_RS0113510 or D461_RS0119310 or D461_RS0126395 or D461_RS0121180 or D461_RS0116775 or D461_RS0114305 or D461_RS0103740 or D461_RS0103460 or D461_RS0129990 or D461_RS0104640 or D461_RS0129760 or D461_RS0107430 or D461_RS0120635 or D461_RS0114355 or D461_RS0119325 or D461_RS0119320 or D461_RS0116615 or D461_RS0118875 or D461_RS0104930 or D461_RS0114510 or D461_RS0131660

97. Fatty-Acid- Coenzyme A Ligase (Hexadecenoate)
   ATP + CoA + Hexadecenoate (n-C16:1) ⇌ AMP + Hexadecenoyl-CoA (n-C16:1CoA) + Diphosphate  (cytosol)
   Genes: D461_RS0133015 or D461_RS0131905 or D461_RS0113510 or D461_RS0126755 or D461_RS0119310 or D461_RS0126395 or D461_RS0121180 or D461_RS0116775 or D461_RS0110520 or D461_RS0129660 or D461_RS0109160 or D461_RS0113855 or D461_RS0117110 or D461_RS0116615 or D461_RS0118875 or D461_RS0119320 or D461_RS0114510 or D461_RS0104930 or D461_RS0131660 or D461_RS0114305 or D461_RS0103460 or D461_RS0129990 or D461_RS0103740 or D461_RS0120635 or D461_RS0129760 or D461_RS0104640 or D461_RS0107430 or D461_RS0114355 or D461_RS0119325

98. C180 Fatty Acid Activation, EC 6.2.1.3
   ATP + CoA + octadecanoate (n-C18:0) → AMP + Diphosphate + Stearoyl-CoA (n-C18:0CoA)  (cytosol)
   Genes: D461_RS0126755 or D461_RS0113510 or D461_RS0119310 or D461_RS0126395 or D461_RS0116775 or D461_RS0121180 or D461_RS0131905 or D461_RS0133015 or D461_RS0109160 or D461_RS0113855 or D461_RS0117110 or D461_RS0110520 or D461_RS0129660 or D461_RS0114510 or D461_RS0104930 or D461_RS0131660 or D461_RS0116615 or D461_RS0118875 or D461_RS0119320 or D461_RS0120635 or D461_RS0104640 or D461_RS0129760 or D461_RS0107430 or D461_RS0119325 or D461_RS0114355 or D461_RS0114305 or D461_RS0103460 or D461_RS0129990 or D461_RS0103740

99. C181 Fatty Acid Activation, EC 6.2.1.3
   ATP + CoA + octadecenoate (n-C18:1) → AMP + Octadecenoyl-CoA (n-C18:1CoA) + Diphosphate  (cytosol)
   Genes: D461_RS0118875 or D461_RS0116615 or D461_RS0119320 or D461_RS0131660 or D461_RS0114510 or D461_RS0104930 or D461_RS0103460 or D461_RS0129990 or D461_RS0103740 or D461_RS0114305 or D461_RS0119325 or D461_RS0114355 or D461_RS0120635 or D461_RS0107430 or D461_RS0129760 or D461_RS0104640 or D461_RS0133015 or D461_RS0131905 or D461_RS0116775 or D461_RS0126395 or D461_RS0121180 or D461_RS0126755 or D461_RS0113510 or D461_RS0119310 or D461_RS0129660 or D461_RS0110520 or D461_RS0117110 or D461_RS0109160 or D461_RS0113855

100. fatty-acid--CoA ligase (ANTEISO15), EC 6.2.1.3
   ATP + CoA + Fatty acid (Anteiso-C15:0) ⇌ fa4coa,Anteiso-C15:0 CoA Anteisopentadecanoyl-CoA + AMP + Diphosphate  (cytosol)
   Genes: D461_RS0117110 or D461_RS0113855 or D461_RS0109160 or D461_RS0129660 or D461_RS0110520 or D461_RS0116775 or D461_RS0126395 or D461_RS0121180 or D461_RS0126755 or D461_RS0119310 or D461_RS0113510 or D461_RS0131905 or D461_RS0133015 or D461_RS0119325 or D461_RS0114355 or D461_RS0129760 or D461_RS0104640 or D461_RS0107430 or D461_RS0120635 or D461_RS0103740 or D461_RS0103460 or D461_RS0129990 or D461_RS0114305 or D461_RS0131660 or D461_RS0104930 or D461_RS0114510 or D461_RS0119320 or D461_RS0116615 or D461_RS0118875

101. fatty-acid--CoA ligase (ANTEISO17), EC 6.2.1.3
   ATP + CoA + Fatty acid (Anteiso-C17:0) ⇌ fa12coa,Anteiso-C17:0 CoA Anteisoheptadecanoyl-CoA + AMP + Diphosphate  (cytosol)
   Genes: D461_RS0103740 or D461_RS0103460 or D461_RS0129990 or D461_RS0114305 or D461_RS0114355 or D461_RS0119325 or D461_RS0129760 or D461_RS0104640 or D461_RS0107430 or D461_RS0120635 or D461_RS0119320 or D461_RS0116615 or D461_RS0118875 or D461_RS0131660 or D461_RS0104930 or D461_RS0114510 or D461_RS0129660 or D461_RS0110520 or D461_RS0117110 or D461_RS0113855 or D461_RS0109160 or D461_RS0131905 or D461_RS0133015 or D461_RS0116775 or D461_RS0126395 or D461_RS0121180 or D461_RS0126755 or D461_RS0113510 or D461_RS0119310

102. fatty-acid--CoA ligase (ISO14), EC 6.2.1.3
   ATP + CoA + Fatty acid (Iso-C14:0) ⇌ AMP + fa1coa,Iso-C14:0 CoA Isotetradecanoyl-CoA + Diphosphate  (cytosol)
   Genes: D461_RS0110520 or D461_RS0129660 or D461_RS0113855 or D461_RS0109160 or D461_RS0117110 or D461_RS0131905 or D461_RS0133015 or D461_RS0119310 or D461_RS0126755 or D461_RS0113510 or D461_RS0126395 or D461_RS0121180 or D461_RS0116775 or D461_RS0114305 or D461_RS0103740 or D461_RS0129990 or D461_RS0103460 or D461_RS0129760 or D461_RS0107430 or D461_RS0104640 or D461_RS0120635 or D461_RS0114355 or D461_RS0119325 or D461_RS0119320 or D461_RS0118875 or D461_RS0116615 or D461_RS0104930 or D461_RS0114510 or D461_RS0131660

103. fatty-acid--CoA ligase (ISO15), EC 6.2.1.3
   ATP + CoA + Fatty acid (Iso-C15:0) ⇌ AMP + fa3coa,Iso-C15:0 CoA Isopentadecanoyl-CoA + Diphosphate  (cytosol)
   Genes: D461_RS0110520 or D461_RS0129660 or D461_RS0113855 or D461_RS0109160 or D461_RS0117110 or D461_RS0133015 or D461_RS0131905 or D461_RS0119310 or D461_RS0126755 or D461_RS0113510 or D461_RS0116775 or D461_RS0126395 or D461_RS0121180 or D461_RS0114305 or D461_RS0103740 or D461_RS0103460 or D461_RS0129990 or D461_RS0107430 or D461_RS0129760 or D461_RS0104640 or D461_RS0120635 or D461_RS0119325 or D461_RS0114355 or D461_RS0119320 or D461_RS0116615 or D461_RS0118875 or D461_RS0104930 or D461_RS0114510 or D461_RS0131660

104. fatty-acid--CoA ligase (ISO16), EC 6.2.1.3
   ATP + CoA + Fatty acid (iso-C16:0) ⇌ AMP + fa6coa,Iso-C16:0 CoA Isohexadecanoyl-CoA + Diphosphate  (cytosol)
   Genes: D461_RS0109160 or D461_RS0113855 or D461_RS0117110 or D461_RS0110520 or D461_RS0129660 or D461_RS0126755 or D461_RS0113510 or D461_RS0119310 or D461_RS0116775 or D461_RS0126395 or D461_RS0121180 or D461_RS0131905 or D461_RS0133015 or D461_RS0120635 or D461_RS0104640 or D461_RS0129760 or D461_RS0107430 or D461_RS0114355 or D461_RS0119325 or D461_RS0114305 or D461_RS0103460 or D461_RS0129990 or D461_RS0103740 or D461_RS0114510 or D461_RS0104930 or D461_RS0131660 or D461_RS0118875 or D461_RS0116615 or D461_RS0119320

105. fatty-acid--CoA ligase (ISO17), EC 6.2.1.3
   ATP + CoA + Fatty acid (Iso-C17:0) ⇌ AMP + fa11coa, Iso-C17:0 CoA Isoheptadecanoyl-CoA + Diphosphate  (cytosol)
   Genes: D461_RS0114305 or D461_RS0129990 or D461_RS0103460 or D461_RS0103740 or D461_RS0120635 or D461_RS0129760 or D461_RS0107430 or D461_RS0104640 or D461_RS0114355 or D461_RS0119325 or D461_RS0118875 or D461_RS0116615 or D461_RS0119320 or D461_RS0114510 or D461_RS0104930 or D461_RS0131660 or D461_RS0110520 or D461_RS0129660 or D461_RS0109160 or D461_RS0113855 or D461_RS0117110 or D461_RS0133015 or D461_RS0131905 or D461_RS0126755 or D461_RS0119310 or D461_RS0113510 or D461_RS0126395 or D461_RS0116775 or D461_RS0121180

106. 3-hydroxyacyl-CoA dehydrogenase (acetoacetyl-CoA), EC 1.1.1.35
   Acetoacetyl-CoA + H+ + NADH ⇌ (S)-3-hydroxybutanoyl-CoA(4-) + NAD+  (cytosol)
   Genes: (D461_RS0104925 or D461_RS0114610 or D461_RS0107550 or D461_RS0107395 or D461_RS0116140 or D461_RS0129480 or D461_RS0104595 or D461_RS0112215) and D461_RS0129480

107. 3-hydroxyacyl-CoA dehydratase (3-hydroxybutanoyl-CoA), EC 4.2.1.17
   (S)-3-hydroxybutanoyl-CoA(4-) ⇌ crotonoyl-CoA(4-) + H2O  (cytosol)
   Genes: D461_RS0107550 or D461_RS0121245 or D461_RS0114360 or D461_RS0114730 or D461_RS0107415 or D461_RS0124320 or D461_RS0117280 or D461_RS0125760 or D461_RS0121195 or D461_RS0125595 or D461_RS0114515 or D461_RS0130905 or D461_RS0107395 or D461_RS0116820 or D461_RS0129595 or D461_RS0116145 or D461_RS0105080 or D461_RS0112215 or D461_RS0128860 or D461_RS0102105 or D461_RS0124020 or D461_RS0130485 or D461_RS0114725 or D461_RS0114610 or D461_RS0132365 or D461_RS0109400 or D461_RS0107515 or D461_RS0127545 or D461_RS0127990

108. 3-hydroxyacyl-CoA dehydrogenase (3-oxohexanoyl-CoA), EC 1.1.1.35
   3-Oxohexanoyl-CoA + H+ + NADH ⇌ (S)-3-Hydroxyhexanoyl-CoA + NAD+  (cytosol)
   Genes: D461_RS0129480 and (D461_RS0104925 or D461_RS0114610 or D461_RS0107395 or D461_RS0107550 or D461_RS0104595 or D461_RS0112215 or D461_RS0116140 or D461_RS0129480)

109. 3-hydroxyacyl-CoA dehydrogenase (3-oxooctanoyl-CoA), EC 1.1.1.35
   3-Oxooctanoyl-CoA + H+ + NADH ⇌ (S)-3-Hydroxyoctanoyl-CoA + NAD+  (cytosol)
   Genes: (D461_RS0104925 or D461_RS0114610 or D461_RS0107550 or D461_RS0107395 or D461_RS0116140 or D461_RS0129480 or D461_RS0112215 or D461_RS0104595) and D461_RS0129480

110. 3-hydroxyacyl-CoA dehydratase (3-hydroxyoctanoyl-CoA), EC 4.2.1.17
   (S)-3-Hydroxyoctanoyl-CoA ⇌ H2O + trans-Oct-2-enoyl-CoA  (cytosol)
   Genes: D461_RS0116820 or D461_RS0130905 or D461_RS0107395 or D461_RS0128860 or D461_RS0116145 or D461_RS0129595 or D461_RS0105080 or D461_RS0112215 or D461_RS0130485 or D461_RS0114725 or D461_RS0102105 or D461_RS0124020 or D461_RS0127545 or D461_RS0127990 or D461_RS0114610 or D461_RS0132365 or D461_RS0109400 or D461_RS0107515 or D461_RS0114360 or D461_RS0107550 or D461_RS0121245 or D461_RS0117280 or D461_RS0124320 or D461_RS0114730 or D461_RS0107415 or D461_RS0125595 or D461_RS0121195 or D461_RS0125760 or D461_RS0114515

111. acyl-CoA dehydrogenase (octanoyl-CoA), reversed, EC 1.3.8.7, 1.3.8.8
   H+ + NADH + trans-Oct-2-enoyl-CoA → NAD+ + Octanoyl-CoA (n-C8:0CoA)  (cytosol)
   Genes: D461_RS0109395 or D461_RS0104350 or D461_RS0103510

112. 3-hydroxyacyl-CoA dehydrogenase (3-oxodecanoyl-CoA), EC 1.1.1.35
   3-Oxodecanoyl-CoA + H+ + NADH ⇌ (S)-3-Hydroxydecanoyl-CoA + NAD+  (cytosol)
   Genes: D461_RS0129480 and (D461_RS0107550 or D461_RS0107395 or D461_RS0116140 or D461_RS0129480 or D461_RS0104595 or D461_RS0112215 or D461_RS0104925 or D461_RS0114610)

113. 3-hydroxyacyl-CoA dehydratase (3-hydroxydecanoyl-CoA), EC 4.2.1.17
   (S)-3-Hydroxydecanoyl-CoA ⇌ trans-Dec-2-enoyl-CoA + H2O  (cytosol)
   Genes: D461_RS0127990 or D461_RS0127545 or D461_RS0109400 or D461_RS0132365 or D461_RS0114610 or D461_RS0107515 or D461_RS0114725 or D461_RS0130485 or D461_RS0124020 or D461_RS0102105 or D461_RS0128860 or D461_RS0112215 or D461_RS0129595 or D461_RS0116145 or D461_RS0105080 or D461_RS0116820 or D461_RS0107395 or D461_RS0130905 or D461_RS0114515 or D461_RS0125595 or D461_RS0121195 or D461_RS0125760 or D461_RS0117280 or D461_RS0124320 or D461_RS0107415 or D461_RS0114730 or D461_RS0114360 or D461_RS0121245 or D461_RS0107550

114. acyl-CoA dehydrogenase (decanoyl-CoA), reversed, EC 1.3.8.7, 1.3.8.8
   trans-Dec-2-enoyl-CoA + H+ + NADH → Decanoyl-CoA (n-C10:0CoA) + NAD+  (cytosol)
   Genes: D461_RS0103510 or D461_RS0109395 or D461_RS0104350

115. 3-hydroxyacyl-CoA dehydrogenase (3-oxododecanoyl-CoA), EC 1.1.1.35
   3-Oxododecanoyl-CoA + H+ + NADH ⇌ (S)-3-Hydroxydodecanoyl-CoA + NAD+  (cytosol)
   Genes: D461_RS0129480 and (D461_RS0107550 or D461_RS0107395 or D461_RS0116140 or D461_RS0129480 or D461_RS0104595 or D461_RS0112215 or D461_RS0104925 or D461_RS0114610)

116. 3-hydroxyacyl-CoA dehydratase (3-hydroxydodecanoyl-CoA), EC 4.2.1.17
   (S)-3-Hydroxydodecanoyl-CoA ⇌ trans-Dodec-2-enoyl-CoA + H2O  (cytosol)
   Genes: D461_RS0121195 or D461_RS0125760 or D461_RS0125595 or D461_RS0114515 or D461_RS0107550 or D461_RS0121245 or D461_RS0114360 or D461_RS0107415 or D461_RS0114730 or D461_RS0117280 or D461_RS0124320 or D461_RS0124020 or D461_RS0102105 or D461_RS0114725 or D461_RS0130485 or D461_RS0132365 or D461_RS0114610 or D461_RS0109400 or D461_RS0107515 or D461_RS0127990 or D461_RS0127545 or D461_RS0107395 or D461_RS0130905 or D461_RS0116820 or D461_RS0112215 or D461_RS0129595 or D461_RS0116145 or D461_RS0105080 or D461_RS0128860

117. acyl-CoA dehydrogenase (dodecanoyl-CoA), reversed, EC 1.3.8.7, 1.3.8.8
   trans-Dodec-2-enoyl-CoA + H+ + NADH → Dodecanoyl-CoA (n-C12:0CoA) + NAD+  (cytosol)
   Genes: D461_RS0109395 or D461_RS0104350 or D461_RS0103510

118. 3-hydroxyacyl-CoA dehydrogenase (3-oxotetradecanoyl-CoA), EC 1.1.1.35
   3-Oxotetradecanoyl-CoA + H+ + NADH ⇌ (S)-3-Hydroxytetradecanoyl-CoA + NAD+  (cytosol)
   Genes: (D461_RS0107395 or D461_RS0107550 or D461_RS0104595 or D461_RS0112215 or D461_RS0129480 or D461_RS0116140 or D461_RS0104925 or D461_RS0114610) and D461_RS0129480

119. 3-hydroxyacyl-CoA dehydratase (3-hydroxytetradecanoyl-CoA), EC 4.2.1.17
   (S)-3-Hydroxytetradecanoyl-CoA ⇌ H2O + trans-Tetradec-2-enoyl-CoA  (cytosol)
   Genes: D461_RS0125595 or D461_RS0121195 or D461_RS0125760 or D461_RS0114515 or D461_RS0114360 or D461_RS0121245 or D461_RS0107550 or D461_RS0117280 or D461_RS0124320 or D461_RS0107415 or D461_RS0114730 or D461_RS0114725 or D461_RS0130485 or D461_RS0124020 or D461_RS0102105 or D461_RS0127990 or D461_RS0127545 or D461_RS0109400 or D461_RS0132365 or D461_RS0114610 or D461_RS0107515 or D461_RS0116820 or D461_RS0107395 or D461_RS0130905 or D461_RS0128860 or D461_RS0112215 or D461_RS0105080 or D461_RS0129595 or D461_RS0116145

120. acyl-CoA dehydrogenase (tetradecanoyl-CoA), reversed, EC 1.3.8.7, 1.3.8.8
   H+ + NADH + trans-Tetradec-2-enoyl-CoA → NAD+ + Tetradecanoyl-CoA (n-C14:0CoA)  (cytosol)
   Genes: D461_RS0103510 or D461_RS0104350 or D461_RS0109395

121. 3-hydroxyacyl-CoA dehydrogenase (3-oxohexadecanoyl-CoA), EC 1.1.1.35
   3-oxopalmitoyl-CoA(4-) + H+ + NADH ⇌ (S)-3-Hydroxyhexadecanoyl-CoA + NAD+  (cytosol)
   Genes: D461_RS0129480 and (D461_RS0114610 or D461_RS0104925 or D461_RS0104595 or D461_RS0112215 or D461_RS0116140 or D461_RS0129480 or D461_RS0107395 or D461_RS0107550)

122. 3-hydroxyacyl-CoA dehydratase (3-hydroxyhexadecanoyl-CoA), EC 4.2.1.17
   (S)-3-Hydroxyhexadecanoyl-CoA ⇌ H2O + trans-Hexadec-2-enoyl-CoA  (cytosol)
   Genes: D461_RS0107550 or D461_RS0121245 or D461_RS0114360 or D461_RS0114730 or D461_RS0107415 or D461_RS0117280 or D461_RS0124320 or D461_RS0121195 or D461_RS0125760 or D461_RS0125595 or D461_RS0114515 or D461_RS0130905 or D461_RS0107395 or D461_RS0116820 or D461_RS0129595 or D461_RS0116145 or D461_RS0105080 or D461_RS0112215 or D461_RS0128860 or D461_RS0102105 or D461_RS0124020 or D461_RS0130485 or D461_RS0114725 or D461_RS0109400 or D461_RS0132365 or D461_RS0114610 or D461_RS0107515 or D461_RS0127545 or D461_RS0127990

123. acyl-CoA dehydrogenase (hexadecanoyl-CoA), irreversible, EC 1.3.8.7, 1.3.8.8
   H+ + trans-Hexadec-2-enoyl-CoA + NADH → NAD+ + Palmitoyl-CoA (n-C16:0CoA)  (cytosol)
   Genes: D461_RS0103510 or D461_RS0109395 or D461_RS0104350

124. 3-hydroxyadipyl-CoA dehydrogenase (NADH), EC 1.1.1.35
   (3S)-3-Hydroxyadipyl-CoA + NAD+ → H+ + NADH + 3-Oxoadipyl-CoA  (cytosol)
   Genes: D461_RS0129480 and (D461_RS0114610 or D461_RS0104925 or D461_RS0104595 or D461_RS0112215 or D461_RS0129480 or D461_RS0116140 or D461_RS0107395 or D461_RS0107550)

125. beta-ketoacyl-ACP synthase, EC 2.3.1.41
   Acetyl-ACP + H+ + Malonyl-[acyl-carrier protein] → acyl carrier protein + Acetoacetyl-ACP + CO2  (cytosol)
   Genes: (D461_RS0101755 or D461_RS0105120 or D461_RS0131985 or D461_RS0104125) and (D461_RS0104105 or D461_RS0132015)

126. 3-oxoacyl-[acyl-carrier-protein] reductase (n-C4:0), EC 1.1.1.100
   Acetoacetyl-ACP + H+ + NADPH ⇌ (3R)-3-Hydroxyacyl-[acyl-carrier protein] + NADP+  (cytosol)
   Genes: D461_RS0113440 or D461_RS0112185 or D461_RS0131830 or D461_RS0102395 or D461_RS0111385 or D461_RS0122505 or D461_RS0128840 or D461_RS0126745 or D461_RS0130895 or D461_RS0114800 or D461_RS0130460 or D461_RS0100085 or D461_RS0114345 or D461_RS0127345 or D461_RS0113900 or D461_RS0103455 or D461_RS0104115 or D461_RS0108990 or D461_RS0125670 or D461_RS0107910 or D461_RS0116460 or D461_RS0111160 or D461_RS0120075 or D461_RS0130475 or D461_RS0114580 or D461_RS0129520 or D461_RS0104660 or D461_RS0114700 or D461_RS0111840 or D461_RS0113420 or D461_RS0114710

127. 3-hydroxyacyl-[acyl-carrier-protein] dehydratase (n-C4:0), EC 4.2.1.59
   (3R)-3-Hydroxyacyl-[acyl-carrier protein] → But-2-enoyl-[acyl-carrier protein] + H2O  (cytosol)

128. enoyl-[acyl-carrier-protein] reductase (NADH) (n-C4:0), EC 1.3.1.9
   But-2-enoyl-[acyl-carrier protein] + H+ + NADH → Butyryl-ACP (n-C4:0ACP) + NAD+  (cytosol)
   Genes: D461_RS0115675

129. 3-oxoacyl-[acyl-carrier-protein] synthase (n-C6:0), EC 2.3.1.41
   Butyryl-ACP (n-C4:0ACP) + H+ + Malonyl-[acyl-carrier protein] → 3-Oxohexanoyl-[acyl-carrier protein] + acyl carrier protein + CO2  (cytosol)
   Genes: (D461_RS0104105 or D461_RS0132015) and (D461_RS0101755 or D461_RS0105120 or D461_RS0131985 or D461_RS0104125)

130. 3-oxoacyl-[acyl-carrier-protein] reductase (n-C6:0), EC 1.1.1.100
   3-Oxohexanoyl-[acyl-carrier protein] + H+ + NADPH ⇌ (R)-3-Hydroxyhexanoyl-[acyl-carrier protein] + NADP+  (cytosol)
   Genes: D461_RS0112185 or D461_RS0113440 or D461_RS0131830 or D461_RS0102395 or D461_RS0122505 or D461_RS0111385 or D461_RS0126745 or D461_RS0128840 or D461_RS0130895 or D461_RS0130460 or D461_RS0114800 or D461_RS0100085 or D461_RS0114345 or D461_RS0127345 or D461_RS0103455 or D461_RS0113900 or D461_RS0104115 or D461_RS0108990 or D461_RS0125670 or D461_RS0107910 or D461_RS0116460 or D461_RS0111160 or D461_RS0120075 or D461_RS0130475 or D461_RS0114580 or D461_RS0129520 or D461_RS0104660 or D461_RS0114700 or D461_RS0111840 or D461_RS0113420 or D461_RS0114710

131. 3-hydroxyacyl-[acyl-carrier-protein] dehydratase (n-C6:0), EC 4.2.1.59
   (R)-3-Hydroxyhexanoyl-[acyl-carrier protein] → H2O + trans-Hex-2-enoyl-[acyl-carrier protein]  (cytosol)

132. enoyl-[acyl-carrier-protein] reductase (NADH) (n-C6:0), EC 1.3.1.9
   H+ + NADH + trans-Hex-2-enoyl-[acyl-carrier protein] → Hexanoyl-ACP (n-C6:0ACP) + NAD+  (cytosol)
   Genes: D461_RS0115675

133. 3-oxoacyl-[acyl-carrier-protein] synthase (n-C8:0), EC 2.3.1.41
   H+ + Hexanoyl-ACP (n-C6:0ACP) + Malonyl-[acyl-carrier protein] → 3-Oxooctanoyl-[acyl-carrier protein] + acyl carrier protein + CO2  (cytosol)
   Genes: (D461_RS0104105 or D461_RS0132015) and (D461_RS0101755 or D461_RS0131985 or D461_RS0105120 or D461_RS0104125)

134. 3-oxoacyl-[acyl-carrier-protein] reductase (n-C8:0), EC 1.1.1.100
   3-Oxooctanoyl-[acyl-carrier protein] + H+ + NADPH ⇌ (R)-3-Hydroxyoctanoyl-[acyl-carrier protein] + NADP+  (cytosol)
   Genes: D461_RS0111160 or D461_RS0116460 or D461_RS0108990 or D461_RS0107910 or D461_RS0125670 or D461_RS0129520 or D461_RS0120075 or D461_RS0114580 or D461_RS0130475 or D461_RS0111840 or D461_RS0104660 or D461_RS0114700 or D461_RS0113420 or D461_RS0114710 or D461_RS0113440 or D461_RS0112185 or D461_RS0131830 or D461_RS0128840 or D461_RS0126745 or D461_RS0102395 or D461_RS0122505 or D461_RS0111385 or D461_RS0100085 or D461_RS0130460 or D461_RS0130895 or D461_RS0114800 or D461_RS0104115 or D461_RS0127345 or D461_RS0114345 or D461_RS0103455 or D461_RS0113900

135. 3-hydroxyacyl-[acyl-carrier-protein] dehydratase (n-C8:0), EC 4.2.1.59
   (R)-3-Hydroxyoctanoyl-[acyl-carrier protein] → H2O + trans-Oct-2-enoyl-[acyl-carrier protein]  (cytosol)

136. enoyl-[acyl-carrier-protein] reductase (NADH) (n-C8:0), EC 1.3.1.9
   H+ + NADH + trans-Oct-2-enoyl-[acyl-carrier protein] → NAD+ + Octanoyl-ACP (n-C8:0ACP)  (cytosol)
   Genes: D461_RS0115675

137. 3-oxoacyl-[acyl-carrier-protein] synthase (n-C10:0), EC 2.3.1.41
   H+ + Malonyl-[acyl-carrier protein] + Octanoyl-ACP (n-C8:0ACP) → 3-Oxodecanoyl-[acyl-carrier protein] + acyl carrier protein + CO2  (cytosol)
   Genes: (D461_RS0104105 or D461_RS0132015) and (D461_RS0101755 or D461_RS0105120 or D461_RS0131985 or D461_RS0104125)

138. 3-oxoacyl-[acyl-carrier-protein] reductase (n-C10:0), EC 1.1.1.100
   3-Oxodecanoyl-[acyl-carrier protein] + H+ + NADPH ⇌ (R)-3-Hydroxydecanoyl-[acyl-carrier protein] + NADP+  (cytosol)
   Genes: D461_RS0113440 or D461_RS0112185 or D461_RS0131830 or D461_RS0128840 or D461_RS0126745 or D461_RS0102395 or D461_RS0111385 or D461_RS0122505 or D461_RS0100085 or D461_RS0130895 or D461_RS0114800 or D461_RS0130460 or D461_RS0104115 or D461_RS0114345 or D461_RS0127345 or D461_RS0113900 or D461_RS0103455 or D461_RS0111160 or D461_RS0116460 or D461_RS0108990 or D461_RS0107910 or D461_RS0125670 or D461_RS0129520 or D461_RS0120075 or D461_RS0114580 or D461_RS0130475 or D461_RS0111840 or D461_RS0114700 or D461_RS0104660 or D461_RS0113420 or D461_RS0114710

139. 3-hydroxyacyl-[acyl-carrier-protein] dehydratase (n-C10:0), EC 4.2.1.59
   (R)-3-Hydroxydecanoyl-[acyl-carrier protein] → H2O + trans-Dec-2-enoyl-[acyl-carrier protein]  (cytosol)

140. enoyl-[acyl-carrier-protein] reductase (NADH) (n-C10:0), EC 1.3.1.9
   H+ + NADH + trans-Dec-2-enoyl-[acyl-carrier protein] → Decanoyl-ACP (n-C10:0ACP) + NAD+  (cytosol)
   Genes: D461_RS0115675

141. 3-oxoacyl-[acyl-carrier-protein] synthase (n-C12:0), EC 2.3.1.41
   Decanoyl-ACP (n-C10:0ACP) + H+ + Malonyl-[acyl-carrier protein] → 3-Oxododecanoyl-[acyl-carrier protein] + acyl carrier protein + CO2  (cytosol)
   Genes: (D461_RS0104105 or D461_RS0132015) and (D461_RS0104125 or D461_RS0101755 or D461_RS0105120 or D461_RS0131985)

142. 3-oxoacyl-[acyl-carrier-protein] reductase (n-C12:0), EC 1.1.1.100
   3-Oxododecanoyl-[acyl-carrier protein] + H+ + NADPH ⇌ (R)-3-Hydroxydodecanoyl-[acyl-carrier protein] + NADP+  (cytosol)
   Genes: D461_RS0125670 or D461_RS0107910 or D461_RS0108990 or D461_RS0116460 or D461_RS0111160 or D461_RS0130475 or D461_RS0114580 or D461_RS0120075 or D461_RS0129520 or D461_RS0114700 or D461_RS0104660 or D461_RS0111840 or D461_RS0114710 or D461_RS0113420 or D461_RS0131830 or D461_RS0113440 or D461_RS0112185 or D461_RS0122505 or D461_RS0111385 or D461_RS0102395 or D461_RS0126745 or D461_RS0128840 or D461_RS0114800 or D461_RS0130895 or D461_RS0130460 or D461_RS0100085 or D461_RS0103455 or D461_RS0113900 or D461_RS0114345 or D461_RS0127345 or D461_RS0104115

143. 3-hydroxyacyl-[acyl-carrier-protein] dehydratase (n-C12:0), EC 4.2.1.59
   (R)-3-Hydroxydodecanoyl-[acyl-carrier protein] → H2O + trans-Dodec-2-enoyl-[acyl-carrier protein]  (cytosol)

144. enoyl-[acyl-carrier-protein] reductase (NADH) (n-C12:0), EC 1.3.1.9
   H+ + NADH + trans-Dodec-2-enoyl-[acyl-carrier protein] → Dodecanoyl-ACP (n-C12:0ACP) + NAD+  (cytosol)
   Genes: D461_RS0115675

145. 3-oxoacyl-[acyl-carrier-protein] synthase (n-C14:0), EC 2.3.1.41
   Dodecanoyl-ACP (n-C12:0ACP) + H+ + Malonyl-[acyl-carrier protein] → 3-Oxotetradecanoyl-[acyl-carrier protein] + acyl carrier protein + CO2  (cytosol)
   Genes: (D461_RS0104125 or D461_RS0131985 or D461_RS0105120 or D461_RS0101755) and (D461_RS0104105 or D461_RS0132015)

146. 3-oxoacyl-[acyl-carrier-protein] reductase (n-C14:0), EC 1.1.1.100
   3-Oxotetradecanoyl-[acyl-carrier protein] + H+ + NADPH ⇌ (R)-3-Hydroxytetradecanoyl-[acyl-carrier protein] + NADP+  (cytosol)
   Genes: D461_RS0111385 or D461_RS0122505 or D461_RS0102395 or D461_RS0126745 or D461_RS0128840 or D461_RS0131830 or D461_RS0113440 or D461_RS0112185 or D461_RS0103455 or D461_RS0113900 or D461_RS0114345 or D461_RS0127345 or D461_RS0104115 or D461_RS0130460 or D461_RS0130895 or D461_RS0114800 or D461_RS0100085 or D461_RS0130475 or D461_RS0114580 or D461_RS0120075 or D461_RS0129520 or D461_RS0125670 or D461_RS0107910 or D461_RS0108990 or D461_RS0116460 or D461_RS0111160 or D461_RS0114710 or D461_RS0113420 or D461_RS0104660 or D461_RS0114700 or D461_RS0111840

147. 3-hydroxyacyl-[acyl-carrier-protein] dehydratase (n-C14:0), EC 4.2.1.59
   (R)-3-Hydroxytetradecanoyl-[acyl-carrier protein] → H2O + trans-Tetradec-2-enoyl-[acyl-carrier protein]  (cytosol)

148. enoyl-[acyl-carrier-protein] reductase (NADH) (n-C14:0), EC 1.3.1.9
   H+ + NADH + trans-Tetradec-2-enoyl-[acyl-carrier protein] → Myristoyl-ACP (n-C14:0ACP) + NAD+  (cytosol)
   Genes: D461_RS0115675

149. 3-oxoacyl-[acyl-carrier-protein] synthase (n-C16:0), EC 2.3.1.41
   H+ + Malonyl-[acyl-carrier protein] + Myristoyl-ACP (n-C14:0ACP) → 3-Oxohexadecanoyl-[acyl-carrier protein] + acyl carrier protein + CO2  (cytosol)
   Genes: (D461_RS0132015 or D461_RS0104105) and (D461_RS0131985 or D461_RS0105120 or D461_RS0101755 or D461_RS0104125)

150. 3-oxoacyl-[acyl-carrier-protein] reductase (n-C16:0), EC 1.1.1.100
   3-Oxohexadecanoyl-[acyl-carrier protein] + H+ + NADPH ⇌ R-3-hydroxypalmitoyl-[acyl-carrier protein] + NADP+  (cytosol)
   Genes: D461_RS0114700 or D461_RS0104660 or D461_RS0111840 or D461_RS0114710 or D461_RS0113420 or D461_RS0125670 or D461_RS0107910 or D461_RS0108990 or D461_RS0116460 or D461_RS0111160 or D461_RS0130475 or D461_RS0114580 or D461_RS0120075 or D461_RS0129520 or D461_RS0130460 or D461_RS0130895 or D461_RS0114800 or D461_RS0100085 or D461_RS0113900 or D461_RS0103455 or D461_RS0127345 or D461_RS0114345 or D461_RS0104115 or D461_RS0131830 or D461_RS0112185 or D461_RS0113440 or D461_RS0122505 or D461_RS0111385 or D461_RS0102395 or D461_RS0126745 or D461_RS0128840

151. enoyl-[acyl-carrier-protein] reductase (NADPH) (n-C14:0), EC 1.3.1.10
   H+ + NADPH + trans-Tetradec-2-enoyl-[acyl-carrier protein] → Myristoyl-ACP (n-C14:0ACP) + NADP+  (cytosol)
   Genes: D461_RS0117245

152. enoyl-[acyl-carrier-protein] reductase (NADPH) (n-C12:0), EC 1.3.1.10
   H+ + NADPH + trans-Dodec-2-enoyl-[acyl-carrier protein] → Dodecanoyl-ACP (n-C12:0ACP) + NADP+  (cytosol)
   Genes: D461_RS0117245

153. enoyl-[acyl-carrier-protein] reductase (NADPH) (n-C10:0), EC 1.3.1.10
   H+ + NADPH + trans-Dec-2-enoyl-[acyl-carrier protein] → Decanoyl-ACP (n-C10:0ACP) + NADP+  (cytosol)
   Genes: D461_RS0117245

154. enoyl-[acyl-carrier-protein] reductase (NADPH) (n-C8:0), EC 1.3.1.10
   H+ + NADPH + trans-Oct-2-enoyl-[acyl-carrier protein] → NADP+ + Octanoyl-ACP (n-C8:0ACP)  (cytosol)
   Genes: D461_RS0117245

155. enoyl-[acyl-carrier-protein] reductase (NADPH) (n-C6:0), EC 1.3.1.10
   H+ + NADPH + trans-Hex-2-enoyl-[acyl-carrier protein] → Hexanoyl-ACP (n-C6:0ACP) + NADP+  (cytosol)
   Genes: D461_RS0117245

156. enoyl-[acyl-carrier-protein] reductase (NADPH) (n-C4:0), EC 1.3.1.10
   But-2-enoyl-[acyl-carrier protein] + H+ + NADPH → Butyryl-ACP (n-C4:0ACP) + NADP+  (cytosol)
   Genes: D461_RS0117245